One subsystem of HOT1A3_BlastKOALA_KEGG_gapfill_model_SEED_model (wosnat/HOT1A3-model), a genome-scale metabolic model of an organism or community that the file does not name: 4 reactions and 4 genes.
The model file names no subsystems; reactions are grouped by the subsystem or pathway that their identifiers have in BiGG, VMH, KEGG or MetaCyc, so a group may be only a fragment of its pathway.

reaction | equation | compartment | EC | gene rule | PMID
Acylamide aminohydrolase | H2O + Benzamide -> NH3 + Benzoate | cytosol_0 | 3.5.1.4 | ACZ81_RS19175 or ACZ81_RS07900 | -
4 hydroxybenzoate carboxy lyase phenol forming | H+ + 4-Hydroxybenzoate -> CO2 + Phenol | cytosol_0 | 4.1.1.61 | ACZ81_RS00880 | -
rxn07627 | NADPH + O2 + H+ + Thiobenzamide -> H2O + NADP + Thiobenzamide S-oxide | cytosol_0 | 1.14.13.- | ACZ81_RS13550 | -
rxn07628 | NADPH + O2 + H+ + Thiobenzamide S-oxide -> H2O + NADP + Thiobenzamide S,S-dioxide | cytosol_0 | 1.14.13.- | ACZ81_RS13550 | -

Subsystem: Aminobenzoate degradation